Mus musculus (SchroederLabWSU/ecMMU1868-TPS): Transport, extracellular (part 2 of 36)
Organism: Mus musculus
6163 reactions and 291 genes.

170. Transport of Glutamine by y+LAT1 or y+LAT2 with co-transporter of h in small intestine and kidney
   L-Arginine [cytoplasm] + L-Glutamine [extracellular] + H+ [extracellular] + 0.100433 prot_A0A0G2JE10 [cytoplasm] + 0.298988 prot_P10852 [cytoplasm] => L-Arginine [extracellular] + L-Glutamine [cytoplasm] + H+ [cytoplasm]
   Genes: Slc7a7 and Slc3a2

171. ARGtiDF
   L-Arginine [extracellular] + 2.1057 prot_Q3UTL4 [cytoplasm] => L-Arginine [cytoplasm]
   Genes: Slc7a1

172. Transport of L-Histidine by y+LAT1 or y+LAT2 transporters in small intestine and kidney
   L-Arginine [cytoplasm] + L-Histidine [extracellular] + Sodium [extracellular] + 0.0358097 prot_A0A1D5RMA4 [cytoplasm] + 0.298988 prot_P10852 [cytoplasm] => L-Arginine [extracellular] + L-Histidine [cytoplasm] + Sodium [cytoplasm]
   Genes: Slc3a2 and Slc7a6

173. ARGtiDF
   L-Arginine [extracellular] + 1.54845 prot_E9QJY0 [cytoplasm] => L-Arginine [cytoplasm]
   Genes: Slc7a2

174. Transport of L-Histidine by y+LAT1 or y+LAT2 transporters in small intestine and kidney
   L-Arginine [cytoplasm] + L-Histidine [extracellular] + Sodium [extracellular] + 0.100433 prot_A0A0G2JE10 [cytoplasm] + 0.298988 prot_P10852 [cytoplasm] => L-Arginine [extracellular] + L-Histidine [cytoplasm] + Sodium [cytoplasm]
   Genes: Slc7a7 and Slc3a2

175. ARGtiDF
   L-Arginine [extracellular] + 3.55455 prot_P70423 [cytoplasm] => L-Arginine [cytoplasm]
   Genes: Slc7a3

176. Transport of Histidine by y+LAT1 or y+LAT2 with co-transporter of h in small intestine and kidney
   L-Arginine [cytoplasm] + H+ [extracellular] + L-Histidine [extracellular] + 0.0358097 prot_A0A1D5RMA4 [cytoplasm] + 0.298988 prot_P10852 [cytoplasm] => L-Arginine [extracellular] + H+ [cytoplasm] + L-Histidine [cytoplasm]
   Genes: Slc3a2 and Slc7a6

177. Putrescine Export via Putrescine/Arginine Exchanger
   L-Arginine [extracellular] + 0.100433 prot_A0A0G2JE10 [cytoplasm] + 0.298988 prot_P10852 [cytoplasm] + Putrescine [cytoplasm] => L-Arginine [cytoplasm] + Putrescine [extracellular]
   Genes: Slc3a2 and Slc7a7

178. Transport of Histidine by y+LAT1 or y+LAT2 with co-transporter of h in small intestine and kidney
   L-Arginine [cytoplasm] + H+ [extracellular] + L-Histidine [extracellular] + 0.100433 prot_A0A0G2JE10 [cytoplasm] + 0.298988 prot_P10852 [cytoplasm] => L-Arginine [extracellular] + H+ [cytoplasm] + L-Histidine [cytoplasm]
   Genes: Slc7a7 and Slc3a2

179. Y+LAT2 Utilized transport
   L-Arginine [extracellular] + L-Histidine [cytoplasm] + 0.24205 prot_A0A1D5RMA4 [cytoplasm] => L-Arginine [cytoplasm] + L-Histidine [extracellular]
   Genes: Slc7a6

180. Transport of Leucine by y+LAT1 or y+LAT2 with co-transporter of h in small intestine and kidney
   L-Arginine [cytoplasm] + H+ [extracellular] + L-Leucine [extracellular] + 0.0358097 prot_A0A1D5RMA4 [cytoplasm] + 0.298988 prot_P10852 [cytoplasm] => L-Arginine [extracellular] + H+ [cytoplasm] + L-Leucine [cytoplasm]
   Genes: Slc3a2 and Slc7a6

181. Y+LAT2 Utilized transport
   L-Arginine [extracellular] + L-Citrulline [cytoplasm] + 0.24205 prot_A0A1D5RMA4 [cytoplasm] => L-Arginine [cytoplasm] + L-Citrulline [extracellular]
   Genes: Slc7a6

182. Transport of Leucine by y+LAT1 or y+LAT2 with co-transporter of h in small intestine and kidney
   L-Arginine [cytoplasm] + H+ [extracellular] + L-Leucine [extracellular] + 0.100433 prot_A0A0G2JE10 [cytoplasm] + 0.298988 prot_P10852 [cytoplasm] => L-Arginine [extracellular] + H+ [cytoplasm] + L-Leucine [cytoplasm]
   Genes: Slc7a7 and Slc3a2

183. Amino Acid-Polyamine-Organocation (APC) TCDB:2.A.3.8.15
   L-Arginine [extracellular] + Glycine [cytoplasm] + 0.643035 prot_F7AUJ6 [cytoplasm] => L-Arginine [cytoplasm] + Glycine [extracellular]
   Genes: Slc7a9

184. Transport of Methionine by y+LAT1 or y+LAT2 with co-transporter of h in small intestine and kidney
   L-Arginine [cytoplasm] + H+ [extracellular] + L-Methionine [extracellular] + 0.0358097 prot_A0A1D5RMA4 [cytoplasm] + 0.298988 prot_P10852 [cytoplasm] => L-Arginine [extracellular] + H+ [cytoplasm] + L-Methionine [cytoplasm]
   Genes: Slc3a2 and Slc7a6

185. Amino Acid-Polyamine-Organocation (APC) TCDB:2.A.3.8.15
   L-Arginine [extracellular] + L-Glutamine [cytoplasm] + 0.0868611 prot_F7AUJ6 [cytoplasm] => L-Arginine [cytoplasm] + L-Glutamine [extracellular]
   Genes: Slc7a9

186. Transport of Methionine by y+LAT1 or y+LAT2 with co-transporter of h in small intestine and kidney
   L-Arginine [cytoplasm] + H+ [extracellular] + L-Methionine [extracellular] + 0.100433 prot_A0A0G2JE10 [cytoplasm] + 0.298988 prot_P10852 [cytoplasm] => L-Arginine [extracellular] + H+ [cytoplasm] + L-Methionine [cytoplasm]
   Genes: Slc7a7 and Slc3a2

187. Amino Acid-Polyamine-Organocation (APC) TCDB:2.A.3.8.15
   L-Arginine [extracellular] + 0.643035 prot_F7AUJ6 [cytoplasm] + L-Serine [cytoplasm] => L-Arginine [cytoplasm] + L-Serine [extracellular]
   Genes: Slc7a9

188. Transport of Phenylalanine by y+LAT1 or y+LAT2 with co-transporter of h in small intestine and kidney
   L-Arginine [cytoplasm] + H+ [extracellular] + L-Phenylalanine [extracellular] + 0.0358097 prot_A0A1D5RMA4 [cytoplasm] + 0.298988 prot_P10852 [cytoplasm] => L-Arginine [extracellular] + H+ [cytoplasm] + L-Phenylalanine [cytoplasm]
   Genes: Slc3a2 and Slc7a6

189. Amino Acid-Polyamine-Organocation (APC) TCDB:2.A.3.8.15
   L-Arginine [extracellular] + L-Methionine [cytoplasm] + 0.561071 prot_F7AUJ6 [cytoplasm] => L-Arginine [cytoplasm] + L-Methionine [extracellular]
   Genes: Slc7a9

190. Transport of Phenylalanine by y+LAT1 or y+LAT2 with co-transporter of h in small intestine and kidney
   L-Arginine [cytoplasm] + H+ [extracellular] + L-Phenylalanine [extracellular] + 0.100433 prot_A0A0G2JE10 [cytoplasm] + 0.298988 prot_P10852 [cytoplasm] => L-Arginine [extracellular] + H+ [cytoplasm] + L-Phenylalanine [cytoplasm]
   Genes: Slc7a7 and Slc3a2

191. Amino Acid-Polyamine-Organocation (APC) TCDB:2.A.3.8.15
   L-Arginine [extracellular] + 0.643035 prot_F7AUJ6 [cytoplasm] + L-Tryptophan [cytoplasm] => L-Arginine [cytoplasm] + L-Tryptophan [extracellular]
   Genes: Slc7a9

192. Y+LAT2 Utilized transport (reversible)
   L-Arginine [cytoplasm] + L-Histidine [extracellular] + 0.24205 prot_A0A1D5RMA4 [cytoplasm] => L-Arginine [extracellular] + L-Histidine [cytoplasm]
   Genes: Slc7a6

193. Amino Acid-Polyamine-Organocation (APC) TCDB:2.A.3.8.15
   L-Arginine [extracellular] + L-Phenylalanine [cytoplasm] + 0.142818 prot_F7AUJ6 [cytoplasm] => L-Arginine [cytoplasm] + L-Phenylalanine [extracellular]
   Genes: Slc7a9

194. Y+LAT2 Utilized transport (reversible)
   L-Arginine [cytoplasm] + L-Citrulline [extracellular] + 0.24205 prot_A0A1D5RMA4 [cytoplasm] => L-Arginine [extracellular] + L-Citrulline [cytoplasm]
   Genes: Slc7a6

195. Amino Acid-Polyamine-Organocation (APC) TCDB:2.A.3.8.15
   L-Arginine [extracellular] + 0.643035 prot_F7AUJ6 [cytoplasm] + L-Tyrosine [cytoplasm] => L-Arginine [cytoplasm] + L-Tyrosine [extracellular]
   Genes: Slc7a9

196. Y+LAT2 Utilized transport
   L-Arginine [cytoplasm] + Glycine [extracellular] + Sodium [extracellular] + 0.24205 prot_A0A1D5RMA4 [cytoplasm] => L-Arginine [extracellular] + Glycine [cytoplasm] + Sodium [cytoplasm]
   Genes: Slc7a6

197. Amino Acid-Polyamine-Organocation (APC) TCDB:2.A.3.8.15
   L-Arginine [extracellular] + L-Cysteine [cytoplasm] + 0.643035 prot_F7AUJ6 [cytoplasm] => L-Arginine [cytoplasm] + L-Cysteine [extracellular]
   Genes: Slc7a9

198. Y+LAT2 Utilized transport
   L-Alanine [extracellular] + L-Arginine [cytoplasm] + Sodium [extracellular] + 0.24205 prot_A0A1D5RMA4 [cytoplasm] => L-Alanine [cytoplasm] + L-Arginine [extracellular] + Sodium [cytoplasm]
   Genes: Slc7a6

199. Amino Acid-Polyamine-Organocation (APC) TCDB:2.A.3.8.15
   L-Arginine [extracellular] + L-Leucine [cytoplasm] + 0.643035 prot_F7AUJ6 [cytoplasm] => L-Arginine [cytoplasm] + L-Leucine [extracellular]
   Genes: Slc7a9

200. Y+LAT2 Utilized transport
   L-Arginine [cytoplasm] + L-Glutamine [extracellular] + Sodium [extracellular] + 0.24205 prot_A0A1D5RMA4 [cytoplasm] => L-Arginine [extracellular] + L-Glutamine [cytoplasm] + Sodium [cytoplasm]
   Genes: Slc7a6

201. Amino Acid-Polyamine-Organocation (APC) TCDB:2.A.3.8.15
   L-Arginine [extracellular] + L-Proline [cytoplasm] + 0.0457531 prot_F7AUJ6 [cytoplasm] => L-Arginine [cytoplasm] + L-Proline [extracellular]
   Genes: Slc7a9

202. Y+LAT2 Utilized transport
   L-Arginine [cytoplasm] + Sodium [extracellular] + 0.24205 prot_A0A1D5RMA4 [cytoplasm] + L-Serine [extracellular] => L-Arginine [extracellular] + Sodium [cytoplasm] + L-Serine [cytoplasm]
   Genes: Slc7a6

203. Amino Acid-Polyamine-Organocation (APC) TCDB:2.A.3.8.15
   L-Arginine [extracellular] + L-Asparagine [cytoplasm] + 0.643035 prot_F7AUJ6 [cytoplasm] => L-Arginine [cytoplasm] + L-Asparagine [extracellular]
   Genes: Slc7a9

204. Y+LAT2 Utilized transport
   L-Arginine [cytoplasm] + L-Methionine [extracellular] + Sodium [extracellular] + 0.24205 prot_A0A1D5RMA4 [cytoplasm] => L-Arginine [extracellular] + L-Methionine [cytoplasm] + Sodium [cytoplasm]
   Genes: Slc7a6

205. Amino Acid-Polyamine-Organocation (APC) TCDB:2.A.3.8.15
   L-Arginine [extracellular] + 0.643035 prot_F7AUJ6 [cytoplasm] + L-Valine [cytoplasm] => L-Arginine [cytoplasm] + L-Valine [extracellular]
   Genes: Slc7a9

206. Y+LAT2 Utilized transport
   L-Arginine [cytoplasm] + Sodium [extracellular] + 0.24205 prot_A0A1D5RMA4 [cytoplasm] + L-Tryptophan [extracellular] => L-Arginine [extracellular] + Sodium [cytoplasm] + L-Tryptophan [cytoplasm]
   Genes: Slc7a6

207. Amino Acid-Polyamine-Organocation (APC) TCDB:2.A.3.8.15
   L-Arginine [extracellular] + 0.643035 prot_F7AUJ6 [cytoplasm] + L-Threonine [cytoplasm] => L-Arginine [cytoplasm] + L-Threonine [extracellular]
   Genes: Slc7a9

208. Y+LAT2 Utilized transport
   L-Arginine [cytoplasm] + Sodium [extracellular] + L-Phenylalanine [extracellular] + 0.205266 prot_A0A1D5RMA4 [cytoplasm] => L-Arginine [extracellular] + Sodium [cytoplasm] + L-Phenylalanine [cytoplasm]
   Genes: Slc7a6

209. Amino Acid-Polyamine-Organocation (APC) TCDB:2.A.3.8.15
   L-Arginine [extracellular] + L-Homoserine [cytoplasm] + 0.643035 prot_F7AUJ6 [cytoplasm] => L-Arginine [cytoplasm] + L-Homoserine [extracellular]
   Genes: Slc7a9

210. Y+LAT2 Utilized transport
   L-Arginine [cytoplasm] + Sodium [extracellular] + 0.24205 prot_A0A1D5RMA4 [cytoplasm] + L-Tyrosine [extracellular] => L-Arginine [extracellular] + Sodium [cytoplasm] + L-Tyrosine [cytoplasm]
   Genes: Slc7a6

211. Amino Acid-Polyamine-Organocation (APC) TCDB:2.A.3.8.15
   L-Arginine [extracellular] + L-Isoleucine [cytoplasm] + 0.643035 prot_F7AUJ6 [cytoplasm] => L-Arginine [cytoplasm] + L-Isoleucine [extracellular]
   Genes: Slc7a9

212. Y+LAT2 Utilized transport
   L-Arginine [cytoplasm] + L-Cysteine [extracellular] + Sodium [extracellular] + 0.24205 prot_A0A1D5RMA4 [cytoplasm] => L-Arginine [extracellular] + L-Cysteine [cytoplasm] + Sodium [cytoplasm]
   Genes: Slc7a6

213. L-cysteine/L-asparagine Na-dependent exchange (Asn-L in)
   L-Asparagine [extracellular] + L-Cysteine [cytoplasm] + Sodium [extracellular] + 5.21957 prot_Q3UFR4 [cytoplasm] => L-Asparagine [cytoplasm] + L-Cysteine [extracellular] + Sodium [cytoplasm]
   Genes: Slc1a5

214. Transport of L-Asparagine into the cell and efflux of L-Phenylalanine out of the cell by LAT2 on the basolateral surfaces of kidney and intestine and Amino Acid-Polyamine-Organocation (APC) TCDB:2.A.3.8.1 (reversible)
   L-Asparagine [cytoplasm] + L-Phenylalanine [extracellular] + 8.96439 prot_Q9QXW9 [cytoplasm] => L-Asparagine [extracellular] + L-Phenylalanine [cytoplasm]
   Genes: Slc7a8

215. Transport of L-Asparagine into the intestinal cells by ATB0 transporter
   L-Asparagine [extracellular] + Chloride [extracellular] + 2 Sodium [extracellular] + 6.49357 prot_Q9JMA9 [cytoplasm] => L-Asparagine [cytoplasm] + Chloride [cytoplasm] + 2 Sodium [cytoplasm]
   Genes: Slc6a14

216. Asparagine transport (Na, H coupled) (reversible)
   L-Asparagine [cytoplasm] + H+ [extracellular] + 2 Sodium [cytoplasm] + 24.5851 prot_Q3U1J0 [cytoplasm] => L-Asparagine [extracellular] + H+ [cytoplasm] + 2 Sodium [extracellular]
   Genes: Slc38a5

217. Asparagine Transport by B0At3
   L-Asparagine [extracellular] + Chloride [extracellular] + Sodium [extracellular] + 0.863382 prot_O88576 [cytoplasm] + 0.312658 prot_Q9ESG4 [cytoplasm] => L-Asparagine [cytoplasm] + Chloride [cytoplasm] + Sodium [cytoplasm]
   Genes: Slc6a18 and Cltrn

218. Asparagine transport (Na, H coupled) (reversible)
   L-Asparagine [cytoplasm] + H+ [extracellular] + 2 Sodium [cytoplasm] + 5.27578 prot_Q9DCP2 [cytoplasm] => L-Asparagine [extracellular] + H+ [cytoplasm] + 2 Sodium [extracellular]
   Genes: Slc38a3

219. L-glutamine/L-asparagine Na-dependent exchange (Asn-L in)
   L-Asparagine [extracellular] + L-Glutamine [cytoplasm] + Sodium [extracellular] + 2.86207 prot_Q3UFR4 [cytoplasm] => L-Asparagine [cytoplasm] + L-Glutamine [extracellular] + Sodium [cytoplasm]
   Genes: Slc1a5

220. L-cysteine/L-asparagine Na-dependent exchange (Cys-L in)
   L-Asparagine [cytoplasm] + L-Cysteine [extracellular] + Sodium [extracellular] + 5.21957 prot_Q3UFR4 [cytoplasm] => L-Asparagine [extracellular] + L-Cysteine [cytoplasm] + Sodium [cytoplasm]
   Genes: Slc1a5

221. Transport of L-Asparagine into the cell and efflux of L-Phenylalanine out of the cell by LAT2 on the basolateral surfaces of kidney and intestine and Amino Acid-Polyamine-Organocation (APC) TCDB:2.A.3.8.1
   L-Asparagine [extracellular] + L-Phenylalanine [cytoplasm] + 8.96439 prot_Q9QXW9 [cytoplasm] => L-Asparagine [cytoplasm] + L-Phenylalanine [extracellular]
   Genes: Slc7a8

222. L-glutamine/L-asparagine Na-dependent exchange (Gln-L in)
   L-Asparagine [cytoplasm] + L-Glutamine [extracellular] + Sodium [extracellular] + 2.86207 prot_Q3UFR4 [cytoplasm] => L-Asparagine [extracellular] + L-Glutamine [cytoplasm] + Sodium [cytoplasm]
   Genes: Slc1a5

223. L-serine/L-asparagine Na-dependent exchange (Asn-L in)
   L-Asparagine [extracellular] + Sodium [extracellular] + 5.21957 prot_Q3UFR4 [cytoplasm] + L-Serine [cytoplasm] => L-Asparagine [cytoplasm] + Sodium [cytoplasm] + L-Serine [extracellular]
   Genes: Slc1a5

224. L-serine/L-asparagine Na-dependent exchange (Ser-L in)
   L-Asparagine [cytoplasm] + Sodium [extracellular] + 5.21957 prot_Q3UFR4 [cytoplasm] + L-Serine [extracellular] => L-Asparagine [extracellular] + Sodium [cytoplasm] + L-Serine [cytoplasm]
   Genes: Slc1a5

225. L-threonine/L-asparagine Na-dependent exchange (Asn-L in)
   L-Asparagine [extracellular] + Sodium [extracellular] + 5.21957 prot_Q3UFR4 [cytoplasm] + L-Threonine [cytoplasm] => L-Asparagine [cytoplasm] + Sodium [cytoplasm] + L-Threonine [extracellular]
   Genes: Slc1a5

226. L-threonine/L-asparagine Na-dependent exchange (Thr-L in)
   L-Asparagine [cytoplasm] + Sodium [extracellular] + 5.21957 prot_Q3UFR4 [cytoplasm] + L-Threonine [extracellular] => L-Asparagine [extracellular] + Sodium [cytoplasm] + L-Threonine [cytoplasm]
   Genes: Slc1a5

227. L-asparagine transport in via sodium symport
   L-Asparagine [extracellular] + Sodium [extracellular] + 9.80322 prot_Q8K2P7 [cytoplasm] => L-Asparagine [cytoplasm] + Sodium [cytoplasm]
   Genes: Slc38a1

228. Amino Acid-Polyamine-Organocation (APC) TCDB:2.A.3.8.1
   L-Asparagine [cytoplasm] + Glycine [extracellular] + 18.3888 prot_Q3UG45 [cytoplasm] => L-Asparagine [extracellular] + Glycine [cytoplasm]
   Genes: Slc7a5

229. L-asparagine transport in via sodium symport
   L-Asparagine [extracellular] + Sodium [extracellular] + 6.49357 prot_Q9JMA9 [cytoplasm] => L-Asparagine [cytoplasm] + Sodium [cytoplasm]
   Genes: Slc6a14

230. Amino Acid-Polyamine-Organocation (APC) TCDB:2.A.3.8.1
   L-Asparagine [cytoplasm] + L-Glutamine [extracellular] + 1.9724 prot_Q3UG45 [cytoplasm] => L-Asparagine [extracellular] + L-Glutamine [cytoplasm]
   Genes: Slc7a5

231. L-asparagine transport in via sodium symport
   L-Asparagine [extracellular] + Sodium [extracellular] + 6.0411 prot_Q8CFE6 [cytoplasm] => L-Asparagine [cytoplasm] + Sodium [cytoplasm]
   Genes: Slc38a2

232. Amino Acid-Polyamine-Organocation (APC) TCDB:2.A.3.8.1
   L-Asparagine [cytoplasm] + 18.3888 prot_Q3UG45 [cytoplasm] + L-Serine [extracellular] => L-Asparagine [extracellular] + L-Serine [cytoplasm]
   Genes: Slc7a5

233. L-asparagine transport in via sodium symport
   L-Asparagine [extracellular] + Sodium [extracellular] + 0.00457942 prot_Q9CVZ0 [cytoplasm] => L-Asparagine [cytoplasm] + Sodium [cytoplasm]
   Genes: Slc38a4

234. Amino Acid-Polyamine-Organocation (APC) TCDB:2.A.3.8.1
   L-Asparagine [cytoplasm] + L-Methionine [extracellular] + 9.14773 prot_Q3UG45 [cytoplasm] => L-Asparagine [extracellular] + L-Methionine [cytoplasm]
   Genes: Slc7a5

235. L-asparagine transport in via sodium symport
   L-Asparagine [extracellular] + Sodium [extracellular] + 1.35092 prot_Q3TRY2 [cytoplasm] + 0.558237 prot_Q9ESG4 [cytoplasm] => L-Asparagine [cytoplasm] + Sodium [cytoplasm]
   Genes: Slc6a19 and Cltrn

236. Amino Acid-Polyamine-Organocation (APC) TCDB:2.A.3.8.1
   L-Asparagine [cytoplasm] + 18.3888 prot_Q3UG45 [cytoplasm] + L-Tryptophan [extracellular] => L-Asparagine [extracellular] + L-Tryptophan [cytoplasm]
   Genes: Slc7a5

237. L-asparagine transport in via sodium symport
   L-Asparagine [extracellular] + Sodium [extracellular] + 1.89995 prot_C7ECU2 [cytoplasm] + 1.27574 prot_Q3TRY2 [cytoplasm] => L-Asparagine [cytoplasm] + Sodium [cytoplasm]
   Genes: Slc6a19 and Ace2

238. Amino Acid-Polyamine-Organocation (APC) TCDB:2.A.3.8.1
   L-Asparagine [cytoplasm] + 13.2496 prot_Q3UG45 [cytoplasm] + L-Tyrosine [extracellular] => L-Asparagine [extracellular] + L-Tyrosine [cytoplasm]
   Genes: Slc7a5

239. Asparagine transport (Na, H coupled)
   L-Asparagine [extracellular] + H+ [cytoplasm] + 2 Sodium [extracellular] + 24.5851 prot_Q3U1J0 [cytoplasm] => L-Asparagine [cytoplasm] + H+ [extracellular] + 2 Sodium [cytoplasm]
   Genes: Slc38a5

240. Amino Acid-Polyamine-Organocation (APC) TCDB:2.A.3.8.1
   L-Asparagine [cytoplasm] + L-Cysteine [extracellular] + 18.3888 prot_Q3UG45 [cytoplasm] => L-Asparagine [extracellular] + L-Cysteine [cytoplasm]
   Genes: Slc7a5

241. Asparagine transport (Na, H coupled)
   L-Asparagine [extracellular] + H+ [cytoplasm] + 2 Sodium [extracellular] + 5.27578 prot_Q9DCP2 [cytoplasm] => L-Asparagine [cytoplasm] + H+ [extracellular] + 2 Sodium [cytoplasm]
   Genes: Slc38a3

242. Amino Acid-Polyamine-Organocation (APC) TCDB:2.A.3.8.1
   L-Asparagine [cytoplasm] + L-Leucine [extracellular] + 8.63402 prot_Q3UG45 [cytoplasm] => L-Asparagine [extracellular] + L-Leucine [cytoplasm]
   Genes: Slc7a5

243. Amino Acid-Polyamine-Organocation (APC) TCDB:2.A.3.8.1 (reversible)
   L-Asparagine [extracellular] + Glycine [cytoplasm] + 18.3888 prot_Q3UG45 [cytoplasm] => L-Asparagine [cytoplasm] + Glycine [extracellular]
   Genes: Slc7a5

244. Amino Acid-Polyamine-Organocation (APC) TCDB:2.A.3.8.1
   L-Asparagine [cytoplasm] + L-Proline [extracellular] + 1.22443 prot_Q3UG45 [cytoplasm] => L-Asparagine [extracellular] + L-Proline [cytoplasm]
   Genes: Slc7a5

245. Amino Acid-Polyamine-Organocation (APC) TCDB:2.A.3.8.1 (reversible)
   L-Asparagine [extracellular] + L-Glutamine [cytoplasm] + 1.9724 prot_Q3UG45 [cytoplasm] => L-Asparagine [cytoplasm] + L-Glutamine [extracellular]
   Genes: Slc7a5

246. Amino Acid-Polyamine-Organocation (APC) TCDB:2.A.3.8.1 (reversible)
   L-Asparagine [cytoplasm] + 18.3888 prot_Q3UG45 [cytoplasm] + L-Valine [extracellular] => L-Asparagine [extracellular] + L-Valine [cytoplasm]
   Genes: Slc7a5

247. Amino Acid-Polyamine-Organocation (APC) TCDB:2.A.3.8.1 (reversible)
   L-Asparagine [extracellular] + 18.3888 prot_Q3UG45 [cytoplasm] + L-Serine [cytoplasm] => L-Asparagine [cytoplasm] + L-Serine [extracellular]
   Genes: Slc7a5

248. Amino Acid-Polyamine-Organocation (APC) TCDB:2.A.3.8.1 (reversible)
   L-Asparagine [cytoplasm] + 18.3888 prot_Q3UG45 [cytoplasm] + L-Threonine [extracellular] => L-Asparagine [extracellular] + L-Threonine [cytoplasm]
   Genes: Slc7a5

249. Amino Acid-Polyamine-Organocation (APC) TCDB:2.A.3.8.1 (reversible)
   L-Asparagine [extracellular] + L-Methionine [cytoplasm] + 9.14773 prot_Q3UG45 [cytoplasm] => L-Asparagine [cytoplasm] + L-Methionine [extracellular]
   Genes: Slc7a5

250. Amino Acid-Polyamine-Organocation (APC) TCDB:2.A.3.8.1 (reversible)
   L-Asparagine [cytoplasm] + L-Homoserine [extracellular] + 18.3888 prot_Q3UG45 [cytoplasm] => L-Asparagine [extracellular] + L-Homoserine [cytoplasm]
   Genes: Slc7a5

251. Amino Acid-Polyamine-Organocation (APC) TCDB:2.A.3.8.1 (reversible)
   L-Asparagine [extracellular] + 18.3888 prot_Q3UG45 [cytoplasm] + L-Tryptophan [cytoplasm] => L-Asparagine [cytoplasm] + L-Tryptophan [extracellular]
   Genes: Slc7a5

252. Amino Acid-Polyamine-Organocation (APC) TCDB:2.A.3.8.1 (reversible)
   L-Asparagine [cytoplasm] + L-Isoleucine [extracellular] + 18.3888 prot_Q3UG45 [cytoplasm] => L-Asparagine [extracellular] + L-Isoleucine [cytoplasm]
   Genes: Slc7a5

253. Amino Acid-Polyamine-Organocation (APC) TCDB:2.A.3.8.1 (reversible)
   L-Asparagine [extracellular] + 13.2496 prot_Q3UG45 [cytoplasm] + L-Tyrosine [cytoplasm] => L-Asparagine [cytoplasm] + L-Tyrosine [extracellular]
   Genes: Slc7a5

254. Y+LAT2 Utilized transport
   L-Asparagine [cytoplasm] + Glycine [extracellular] + Sodium [extracellular] + 0.593327 prot_A0A1D5RMA4 [cytoplasm] => L-Asparagine [extracellular] + Glycine [cytoplasm] + Sodium [cytoplasm]
   Genes: Slc7a6

255. Amino Acid-Polyamine-Organocation (APC) TCDB:2.A.3.8.1 (reversible)
   L-Asparagine [extracellular] + L-Cysteine [cytoplasm] + 18.3888 prot_Q3UG45 [cytoplasm] => L-Asparagine [cytoplasm] + L-Cysteine [extracellular]
   Genes: Slc7a5

256. Y+LAT2 Utilized transport
   L-Asparagine [cytoplasm] + L-Methionine [extracellular] + Sodium [extracellular] + 0.390777 prot_A0A1D5RMA4 [cytoplasm] => L-Asparagine [extracellular] + L-Methionine [cytoplasm] + Sodium [cytoplasm]
   Genes: Slc7a6

257. Amino Acid-Polyamine-Organocation (APC) TCDB:2.A.3.8.1 (reversible)
   L-Asparagine [extracellular] + L-Leucine [cytoplasm] + 8.63402 prot_Q3UG45 [cytoplasm] => L-Asparagine [cytoplasm] + L-Leucine [extracellular]
   Genes: Slc7a5

258. Y+LAT2 Utilized transport
   L-Asparagine [cytoplasm] + Sodium [extracellular] + 0.555858 prot_A0A1D5RMA4 [cytoplasm] + L-Tryptophan [extracellular] => L-Asparagine [extracellular] + Sodium [cytoplasm] + L-Tryptophan [cytoplasm]
   Genes: Slc7a6

259. Amino Acid-Polyamine-Organocation (APC) TCDB:2.A.3.8.1 (reversible)
   L-Asparagine [extracellular] + L-Proline [cytoplasm] + 1.22443 prot_Q3UG45 [cytoplasm] => L-Asparagine [cytoplasm] + L-Proline [extracellular]
   Genes: Slc7a5

260. Y+LAT2 Utilized transport
   L-Asparagine [cytoplasm] + Sodium [extracellular] + L-Phenylalanine [extracellular] + 0.205266 prot_A0A1D5RMA4 [cytoplasm] => L-Asparagine [extracellular] + Sodium [cytoplasm] + L-Phenylalanine [cytoplasm]
   Genes: Slc7a6

261. Amino Acid-Polyamine-Organocation (APC) TCDB:2.A.3.8.1
   L-Asparagine [extracellular] + 18.3888 prot_Q3UG45 [cytoplasm] + L-Valine [cytoplasm] => L-Asparagine [cytoplasm] + L-Valine [extracellular]
   Genes: Slc7a5

262. Y+LAT2 Utilized transport
   L-Asparagine [cytoplasm] + Sodium [extracellular] + 0.249061 prot_A0A1D5RMA4 [cytoplasm] + L-Tyrosine [extracellular] => L-Asparagine [extracellular] + Sodium [cytoplasm] + L-Tyrosine [cytoplasm]
   Genes: Slc7a6

263. Amino Acid-Polyamine-Organocation (APC) TCDB:2.A.3.8.1
   L-Asparagine [extracellular] + 18.3888 prot_Q3UG45 [cytoplasm] + L-Threonine [cytoplasm] => L-Asparagine [cytoplasm] + L-Threonine [extracellular]
   Genes: Slc7a5

264. Y+LAT2 Utilized transport
   L-Asparagine [cytoplasm] + L-Leucine [extracellular] + Sodium [extracellular] + 0.477838 prot_A0A1D5RMA4 [cytoplasm] => L-Asparagine [extracellular] + L-Leucine [cytoplasm] + Sodium [cytoplasm]
   Genes: Slc7a6

265. Amino Acid-Polyamine-Organocation (APC) TCDB:2.A.3.8.1
   L-Asparagine [extracellular] + L-Homoserine [cytoplasm] + 18.3888 prot_Q3UG45 [cytoplasm] => L-Asparagine [cytoplasm] + L-Homoserine [extracellular]
   Genes: Slc7a5

266. Y+LAT2 Utilized transport
   L-Asparagine [cytoplasm] + Sodium [extracellular] + L-Proline [extracellular] + 0.286707 prot_A0A1D5RMA4 [cytoplasm] => L-Asparagine [extracellular] + Sodium [cytoplasm] + L-Proline [cytoplasm]
   Genes: Slc7a6

267. Amino Acid-Polyamine-Organocation (APC) TCDB:2.A.3.8.1
   L-Asparagine [extracellular] + L-Isoleucine [cytoplasm] + 18.3888 prot_Q3UG45 [cytoplasm] => L-Asparagine [cytoplasm] + L-Isoleucine [extracellular]
   Genes: Slc7a5

268. Y+LAT2 Utilized transport
   L-Asparagine [cytoplasm] + Sodium [extracellular] + 0.593327 prot_A0A1D5RMA4 [cytoplasm] + L-Valine [extracellular] => L-Asparagine [extracellular] + Sodium [cytoplasm] + L-Valine [cytoplasm]
   Genes: Slc7a6

269. Y+LAT2 Utilized transport
   L-Asparagine [extracellular] + Glycine [cytoplasm] + Sodium [extracellular] + 0.593327 prot_A0A1D5RMA4 [cytoplasm] => L-Asparagine [cytoplasm] + Glycine [extracellular] + Sodium [cytoplasm]
   Genes: Slc7a6

270. Y+LAT2 Utilized transport
   L-Asparagine [cytoplasm] + L-Homoserine [extracellular] + Sodium [extracellular] + 0.593327 prot_A0A1D5RMA4 [cytoplasm] => L-Asparagine [extracellular] + L-Homoserine [cytoplasm] + Sodium [cytoplasm]
   Genes: Slc7a6

271. Y+LAT2 Utilized transport
   L-Asparagine [extracellular] + L-Methionine [cytoplasm] + Sodium [extracellular] + 0.390777 prot_A0A1D5RMA4 [cytoplasm] => L-Asparagine [cytoplasm] + L-Methionine [extracellular] + Sodium [cytoplasm]
   Genes: Slc7a6

272. Y+LAT2 Utilized transport
   L-Asparagine [cytoplasm] + L-Isoleucine [extracellular] + Sodium [extracellular] + 0.593327 prot_A0A1D5RMA4 [cytoplasm] => L-Asparagine [extracellular] + L-Isoleucine [cytoplasm] + Sodium [cytoplasm]
   Genes: Slc7a6

273. Y+LAT2 Utilized transport
   L-Asparagine [extracellular] + Sodium [extracellular] + 0.555858 prot_A0A1D5RMA4 [cytoplasm] + L-Tryptophan [cytoplasm] => L-Asparagine [cytoplasm] + Sodium [cytoplasm] + L-Tryptophan [extracellular]
   Genes: Slc7a6

274. Amino Acid-Polyamine-Organocation (APC) TCDB:2.A.3.8.15
   L-Asparagine [cytoplasm] + L-Lysine [extracellular] + 1.05769 prot_F7AUJ6 [cytoplasm] => L-Asparagine [extracellular] + L-Lysine [cytoplasm]
   Genes: Slc7a9

275. Y+LAT2 Utilized transport
   L-Asparagine [extracellular] + Sodium [extracellular] + L-Phenylalanine [cytoplasm] + 0.205266 prot_A0A1D5RMA4 [cytoplasm] => L-Asparagine [cytoplasm] + Sodium [cytoplasm] + L-Phenylalanine [extracellular]
   Genes: Slc7a6

276. Amino Acid-Polyamine-Organocation (APC) TCDB:2.A.3.8.15
   L-Asparagine [cytoplasm] + Ornithine [extracellular] + 0.635156 prot_F7AUJ6 [cytoplasm] => L-Asparagine [extracellular] + Ornithine [cytoplasm]
   Genes: Slc7a9

277. Y+LAT2 Utilized transport
   L-Asparagine [extracellular] + Sodium [extracellular] + 0.249061 prot_A0A1D5RMA4 [cytoplasm] + L-Tyrosine [cytoplasm] => L-Asparagine [cytoplasm] + Sodium [cytoplasm] + L-Tyrosine [extracellular]
   Genes: Slc7a6

278. Amino Acid-Polyamine-Organocation (APC) TCDB:2.A.3.8.15
   L-Asparagine [cytoplasm] + L-Histidine [extracellular] + 3.04599 prot_F7AUJ6 [cytoplasm] => L-Asparagine [extracellular] + L-Histidine [cytoplasm]
   Genes: Slc7a9

279. Y+LAT2 Utilized transport
   L-Asparagine [extracellular] + L-Leucine [cytoplasm] + Sodium [extracellular] + 0.477838 prot_A0A1D5RMA4 [cytoplasm] => L-Asparagine [cytoplasm] + L-Leucine [extracellular] + Sodium [cytoplasm]
   Genes: Slc7a6

280. Amino Acid-Polyamine-Organocation (APC) TCDB:2.A.3.8.15
   L-Asparagine [cytoplasm] + L-Citrulline [extracellular] + 0.106384 prot_F7AUJ6 [cytoplasm] => L-Asparagine [extracellular] + L-Citrulline [cytoplasm]
   Genes: Slc7a9

281. Y+LAT2 Utilized transport
   L-Asparagine [extracellular] + Sodium [extracellular] + L-Proline [cytoplasm] + 0.286707 prot_A0A1D5RMA4 [cytoplasm] => L-Asparagine [cytoplasm] + Sodium [cytoplasm] + L-Proline [extracellular]
   Genes: Slc7a6

282. Major Facilitator(MFS) TCDB:2.A.1.44.1 (reversible)
   L-Asparagine [cytoplasm] + 5.8732 prot_Q8BSM7 [cytoplasm] => L-Asparagine [extracellular]
   Genes: Slc43a1

283. Y+LAT2 Utilized transport
   L-Asparagine [extracellular] + Sodium [extracellular] + 0.593327 prot_A0A1D5RMA4 [cytoplasm] + L-Valine [cytoplasm] => L-Asparagine [cytoplasm] + Sodium [cytoplasm] + L-Valine [extracellular]
   Genes: Slc7a6

284. Transport of L-Valine into the intestinal cells by ATB0 transporter
   Chloride [extracellular] + 2 Sodium [extracellular] + 8.20304 prot_Q9JMA9 [cytoplasm] + L-Valine [extracellular] => Chloride [cytoplasm] + 2 Sodium [cytoplasm] + L-Valine [cytoplasm]
   Genes: Slc6a14

285. GABA Transport by Bgt (reversible)
   4-Aminobutanoate [cytoplasm] + Chloride [cytoplasm] + Sodium [cytoplasm] + 3.96141 prot_P31651 [cytoplasm] => 4-Aminobutanoate [extracellular] + Chloride [extracellular] + Sodium [extracellular]
   Genes: Slc6a12

286. 4 aminobutyrate reversible transport in via proton symport
   4-Aminobutanoate [extracellular] + H+ [extracellular] + 22.24 prot_Q8K4D3 [cytoplasm] => 4-Aminobutanoate [cytoplasm] + H+ [cytoplasm]
   Genes: Slc36a1

287. 4 aminobutyrate reversible transport in via proton symport (reversible)
   4-Aminobutanoate [cytoplasm] + H+ [cytoplasm] + 22.24 prot_Q8K4D3 [cytoplasm] => 4-Aminobutanoate [extracellular] + H+ [extracellular]
   Genes: Slc36a1

288. ABUTt4 LPAREN 2 RPAREN r
   4-Aminobutanoate [extracellular] + 2 Sodium [extracellular] + 23.9313 prot_P31648 [cytoplasm] => 4-Aminobutanoate [cytoplasm] + 2 Sodium [cytoplasm]
   Genes: Slc6a1

289. ABUTt4 LPAREN 2 RPAREN r (reversible)
   4-Aminobutanoate [cytoplasm] + 2 Sodium [cytoplasm] + 23.9313 prot_P31648 [cytoplasm] => 4-Aminobutanoate [extracellular] + 2 Sodium [extracellular]
   Genes: Slc6a1

290. ABUTt4 LPAREN 2 RPAREN r
   4-Aminobutanoate [extracellular] + 2 Sodium [extracellular] + 40.6051 prot_P31650 [cytoplasm] => 4-Aminobutanoate [cytoplasm] + 2 Sodium [cytoplasm]
   Genes: Slc6a11

291. ABUTt4 LPAREN 2 RPAREN r (reversible)
   4-Aminobutanoate [cytoplasm] + 2 Sodium [cytoplasm] + 40.6051 prot_P31650 [cytoplasm] => 4-Aminobutanoate [extracellular] + 2 Sodium [extracellular]
   Genes: Slc6a11

292. ABUTt4 LPAREN 2 RPAREN r
   4-Aminobutanoate [extracellular] + 2 Sodium [extracellular] + 6.79615 prot_P31649 [cytoplasm] => 4-Aminobutanoate [cytoplasm] + 2 Sodium [cytoplasm]
   Genes: Slc6a13

293. ABUTt4 LPAREN 2 RPAREN r (reversible)
   4-Aminobutanoate [cytoplasm] + 2 Sodium [cytoplasm] + 6.79615 prot_P31649 [cytoplasm] => 4-Aminobutanoate [extracellular] + 2 Sodium [extracellular]
   Genes: Slc6a13

294. ABUTt4 LPAREN 2 RPAREN r
   4-Aminobutanoate [extracellular] + 2 Sodium [extracellular] + 3.96141 prot_P31651 [cytoplasm] => 4-Aminobutanoate [cytoplasm] + 2 Sodium [cytoplasm]
   Genes: Slc6a12

295. ABUTt4 LPAREN 2 RPAREN r (reversible)
   4-Aminobutanoate [cytoplasm] + 2 Sodium [cytoplasm] + 3.96141 prot_P31651 [cytoplasm] => 4-Aminobutanoate [extracellular] + 2 Sodium [extracellular]
   Genes: Slc6a12

296. GABA Transport by Bgt
   4-Aminobutanoate [extracellular] + Chloride [extracellular] + Sodium [extracellular] + 3.96141 prot_P31651 [cytoplasm] => 4-Aminobutanoate [cytoplasm] + Chloride [cytoplasm] + Sodium [cytoplasm]
   Genes: Slc6a12

297. GABA Secretion via Secretory Vesicle (ATP Driven)
   4-Aminobutanoate [cytoplasm] + ATP [cytoplasm] + H2O [cytoplasm] + 1.61748 prot_O35633 [cytoplasm] => 4-Aminobutanoate [extracellular] + ADP [cytoplasm] + H+ [cytoplasm] + Orthophosphate [cytoplasm]
   Genes: Slc32a1

298. HMR 9604
   4-Aminobutanoate [extracellular] + 2 Chloride [extracellular] + 3 Sodium [extracellular] + 3.96141 prot_P31651 [cytoplasm] => 4-Aminobutanoate [cytoplasm] + 2 Chloride [cytoplasm] + 3 Sodium [cytoplasm]
   Genes: Slc6a12

299. GLYt7 LPAREN 211 RPAREN r (reversible)
   Chloride [cytoplasm] + Glycine [cytoplasm] + 2 Sodium [cytoplasm] + 0.184514 prot_E9Q036 [cytoplasm] => Chloride [extracellular] + Glycine [extracellular] + 2 Sodium [extracellular]
   Genes: Slc6a9

300. Transport of beta alanine into the intestinal cells by beta transport system
   Beta-Alanine [extracellular] + Chloride [extracellular] + 2 Sodium [extracellular] + 0.476816 prot_O35316 [cytoplasm] => Beta-Alanine [cytoplasm] + Chloride [cytoplasm] + 2 Sodium [cytoplasm]
   Genes: Slc6a6

301. B-Alanine Secretion via Secretory Vesicle (ATP Driven)
   Beta-Alanine [cytoplasm] + ATP [cytoplasm] + H2O [cytoplasm] + 0.972185 prot_O35633 [cytoplasm] => ADP [cytoplasm] + Beta-Alanine [extracellular] + H+ [cytoplasm] + Orthophosphate [cytoplasm]
   Genes: Slc32a1

302. Beta Alanine transport in via proton symport
   Beta-Alanine [extracellular] + H+ [extracellular] + 14.0187 prot_Q8K4D3 [cytoplasm] => Beta-Alanine [cytoplasm] + H+ [cytoplasm]
   Genes: Slc36a1

303. Amino acid transporter ATB0+ Facilitated diffusion
   Beta-Alanine [cytoplasm] => Beta-Alanine [extracellular]

304. HMR 9602
   Beta-Alanine [extracellular] + 2 Chloride [extracellular] + 3 Sodium [extracellular] + 1.77902 prot_P31651 [cytoplasm] => Beta-Alanine [cytoplasm] + 2 Chloride [cytoplasm] + 3 Sodium [cytoplasm]
   Genes: Slc6a12

305. GLYt7 LPAREN 311 RPAREN r (reversible)
   Chloride [cytoplasm] + Glycine [cytoplasm] + 3 Sodium [cytoplasm] + 31.622 prot_Q761V0 [cytoplasm] => Chloride [extracellular] + Glycine [extracellular] + 3 Sodium [extracellular]
   Genes: Slc6a5

306. Betaine Transport by Bgt
   Chloride [extracellular] + Glycine Betaine [extracellular] + Sodium [extracellular] + 1.021 prot_P31651 [cytoplasm] => Chloride [cytoplasm] + Glycine Betaine [cytoplasm] + Sodium [cytoplasm]
   Genes: Slc6a12

307. Malonate Transport, Antiport with Chloride (reversible)
   Malonate [extracellular] + Chloride [cytoplasm] => Malonate [cytoplasm] + Chloride [extracellular]

308. Malonate Transport, Antiport with Chloride
   Malonate [cytoplasm] + Chloride [extracellular] => Malonate [extracellular] + Chloride [cytoplasm]

309. Malonate Transport, Antiport with Bicarbonate (reversible)
   Malonate [extracellular] + Bicarbonate [cytoplasm] => Malonate [cytoplasm] + Bicarbonate [extracellular]

310. Malonate Transport, Antiport with Bicarbonate
   Malonate [cytoplasm] + Bicarbonate [extracellular] => Malonate [extracellular] + Bicarbonate [cytoplasm]

311. HMR 7903 (reversible)
   Malonate [extracellular] => Malonate [cytoplasm]

312. HMR 7903
   Malonate [cytoplasm] => Malonate [extracellular]

313. 12-Dehydrocholic acid transport via bicarbonate countertransport
   12-Dehydrocholic acid; 12-Oxodeoxycholic acid; 12oxo-3alpha,7alpha-Dihydroxy-5beta-cholan-24-oic acid [extracellular] + Bicarbonate [cytoplasm] + 3.6889 prot_A0A0N4SUN2 [cytoplasm] => 12-Dehydrocholic acid; 12-Oxodeoxycholic acid; 12oxo-3alpha,7alpha-Dihydroxy-5beta-cholan-24-oic acid [cytoplasm] + Bicarbonate [extracellular]
   Genes: Slco1b2

314. 12-Dehydrocholic acid ABC bile acid transporter
   12-Dehydrocholic acid; 12-Oxodeoxycholic acid; 12oxo-3alpha,7alpha-Dihydroxy-5beta-cholan-24-oic acid [cytoplasm] + ATP [cytoplasm] + H2O [cytoplasm] + 86.4976 prot_Q9CVX4 [cytoplasm] => 12-Dehydrocholic acid; 12-Oxodeoxycholic acid; 12oxo-3alpha,7alpha-Dihydroxy-5beta-cholan-24-oic acid [extracellular] + ADP [cytoplasm] + H+ [cytoplasm] + Orthophosphate [cytoplasm]
   Genes: Abcc3

315. 12-Dehydrocholic acid transport via sodium cotransport
   12-Dehydrocholic acid; 12-Oxodeoxycholic acid; 12oxo-3alpha,7alpha-Dihydroxy-5beta-cholan-24-oic acid [extracellular] + 2 Sodium [extracellular] + 1.04796 prot_A0A8V5KH54 [cytoplasm] => 12-Dehydrocholic acid; 12-Oxodeoxycholic acid; 12oxo-3alpha,7alpha-Dihydroxy-5beta-cholan-24-oic acid [cytoplasm] + 2 Sodium [cytoplasm]
   Genes: Slc10a1

316. 12-Dehydrocholic acid ABC bile acid transporter
   12-Dehydrocholic acid; 12-Oxodeoxycholic acid; 12oxo-3alpha,7alpha-Dihydroxy-5beta-cholan-24-oic acid [cytoplasm] + ATP [cytoplasm] + H2O [cytoplasm] + 33.9895 prot_Q9JL39 [cytoplasm] => 12-Dehydrocholic acid; 12-Oxodeoxycholic acid; 12oxo-3alpha,7alpha-Dihydroxy-5beta-cholan-24-oic acid [extracellular] + ADP [cytoplasm] + H+ [cytoplasm] + Orthophosphate [cytoplasm]
   Genes: Abcb11

317. 12-Dehydrocholic acid transport via sodium cotransport
   12-Dehydrocholic acid; 12-Oxodeoxycholic acid; 12oxo-3alpha,7alpha-Dihydroxy-5beta-cholan-24-oic acid [extracellular] + 2 Sodium [extracellular] + 1.14552 prot_P70172 [cytoplasm] => 12-Dehydrocholic acid; 12-Oxodeoxycholic acid; 12oxo-3alpha,7alpha-Dihydroxy-5beta-cholan-24-oic acid [cytoplasm] + 2 Sodium [cytoplasm]
   Genes: Slc10a2

318. 12-Dehydrocholic acid ABC bile acid transporter
   12-Dehydrocholic acid; 12-Oxodeoxycholic acid; 12oxo-3alpha,7alpha-Dihydroxy-5beta-cholan-24-oic acid [cytoplasm] + ATP [cytoplasm] + H2O [cytoplasm] + 42.182 prot_Q9JL42 [cytoplasm] => 12-Dehydrocholic acid; 12-Oxodeoxycholic acid; 12oxo-3alpha,7alpha-Dihydroxy-5beta-cholan-24-oic acid [extracellular] + ADP [cytoplasm] + H+ [cytoplasm] + Orthophosphate [cytoplasm]
   Genes: Abcc2

319. 12-Dehydrocholic acid transport via bicarbonate countertransport
   12-Dehydrocholic acid; 12-Oxodeoxycholic acid; 12oxo-3alpha,7alpha-Dihydroxy-5beta-cholan-24-oic acid [extracellular] + Bicarbonate [cytoplasm] + 0.0292857 prot_Q8BZU3 [cytoplasm] => 12-Dehydrocholic acid; 12-Oxodeoxycholic acid; 12oxo-3alpha,7alpha-Dihydroxy-5beta-cholan-24-oic acid [cytoplasm] + Bicarbonate [extracellular]
   Genes: Slco2b1